1261059.4 (emmamglass/bacterialvaginosis_interactions), a genome-scale metabolic model of Gardnerella pickettii JCP7659: subsystems with one or two reactions
The model file names no subsystems; reactions are grouped by the subsystem or pathway that their identifiers have in BiGG, VMH, KEGG or MetaCyc, so a group may be only a fragment of its pathway.
The model names genes by KEGG entries, such as gvg:HMPREF0421_20564. These are probably homologs, not this organism's own genes.

Citrate cycle (TCA cycle)
1. Complex_II (rxn30643_c), EC 1.3.5.1
   Succinate + Q <=> Fumarate + QH2  (cytosol)
   Genes: gvg:HMPREF0421_20564 or gvg:HMPREF0421_20964
2. Fumarate Hydratase (rxn33856_c), EC 4.2.1.2
   L-Malate <=> H2O + Fumarate  (cytosol)
   Genes: ccv:CCV52592_0433

Pentose and glucuronate interconversions
1. GALU (rxn38117_c), EC 2.7.7.9
   UTP + Glucose-1-phosphate <=> UDP-glucose + PPi  (cytosol)
   Genes: gvh:HMPREF9231_0746
2. 2-Dehydro-3-Deoxy-D-Pentonate Glycolaldehyde-Lyase (Pyruvate-Forming) (rxn01306_c), EC 4.1.2.28
   2-Dehydro-3-deoxy-D-xylonate <=> Glycolaldehyde + Pyruvate  (cytosol)
   Genes: gvh:HMPREF9231_0874 or est:DN752_12410

Aminoacyl-tRNA biosynthesis
1. Glu-Trna(Gln):L-Glutamine Amido-Ligase(Adp-Forming) (rxn10534_c), EC 6.3.5.7
   L-Glutamine + Glu-tRNA(Gln) + H2O + ATP <=> L-Glutamate + Gln-tRNA(Gln) + ADP + Phosphate + H+  (cytosol)
   Genes: gvg:HMPREF0421_20064 or gva:HMPREF0424_0106 or gvg:HMPREF0421_20065
2. Asp-tRNA(Asn):L-glutamine amido-ligase (ADP-forming) (rxn11595_c), EC 6.3.5.6
   Asn-tRNA(Asn) + ADP + Phosphate + L-Glutamate + 2 H+ <=> Asp-tRNA(Asn) + H2O + ATP + L-Glutamine  (cytosol)
   Genes: gvg:HMPREF0421_20064 or gva:HMPREF0424_0106 or gvg:HMPREF0421_20065

Naphthalene degradation
1. Alcohol:Nad+ Oxidoreductase (rxn31891_c), EC 1.1.1.1
   (2-Naphthyl)methanol + NAD <=> 2-Naphthaldehyde + NADH + H+  (cytosol)
   Genes: gvh:HMPREF9231_0240 or gvg:HMPREF0421_20841
2. 1-Hydroxymethylnaphthalene:Nad+ Oxidoreductase (rxn04726_c), EC 1.1.1.1
   1-Naphthalenemethanol + NAD <=> 1-Naphthaldehyde + NADH + H+  (cytosol)
   Genes: gvh:HMPREF9231_0240 or gvg:HMPREF0421_20841

Fatty Acid Degradation
1. primary_alcohol:NAD+ oxidoreductase (rxn05871_c), EC 1.1.1.1, 1.1.1.71
   1-Alcohol + NAD <=> RCHO + NADH + H+  (cytosol)
   Genes: gvh:HMPREF9231_0240 or gvg:HMPREF0421_20841
2. Palmitaldehyde:NAD+ oxidoreductase (rxn01247_c), EC 1.2.1.48
   H2O + NAD + Hexadecanal <=> NADH + 2 H+ + Palmitate  (cytosol)

cyanate degradation
1. Carbonic acid hydro-lyase (rxn37640_c), EC 4.2.1.1
   H2CO3 + H+ <=> H2O + CO2  (cytosol)
   Genes: gvh:HMPREF9231_0030

Glycosphingolipid biosynthesis - ganglio series
1. N-Acetyl-D-galactosaminyl-(N-acetylneuraminyl)-D-galactosyl-D- glucosylceramide N-acetylhexosaminohydrolase (rxn15478_c), EC 3.2.1.52
   GM2 + H2O <=> N-Acetyl-beta-D-galactosamine + GM3  (cytosol)
   Genes: acel:acsn021_26320 or gdj:Gdia_1396

Steroid hormone biosynthesis
1. Estrone 3-sulfate sulfohydrolase (rxn02798_c), EC 3.1.6.1, 3.1.6.2
   Estrone 3-sulfate + H2O => Estrone + Sulfate + H+  (cytosol)
   Genes: vir:X953_15095

Biotin metabolism
1. Biotin:CoA ligase (AMP-forming) (rxn00792_c), EC 6.2.1.11, 6.3.4.10, 6.3.4.11
   BIOT + ATP => Biotinyl-5-AMP + PPi  (cytosol)
   Genes: gvh:HMPREF9231_1192 or dga:DEGR_01000
2. Biotinyl-5'-AMP:apo-[carboxylase] ligase (AMP-forming) (rxn06864_c), EC 6.3.4.10, 6.3.4.11, 6.3.4.15
   Apo-[carboxylase] + Biotinyl-5-AMP <=> Holo-[carboxylase] + AMP + 2 H+  (cytosol)
   Genes: gvh:HMPREF9231_1192 or dga:DEGR_01000

Butirosin and neomycin biosynthesis
1. FMN reductase (rxn13939_c), EC 1.5.1.-, 1.5.1.29, 1.5.1.38
   NADPH + FMN + H+ <=> FMNH2 + NADP  (cytosol)
   Genes: gvh:HMPREF9231_0112 or bpdz:BBN53_16450
2. FMNH2:NAD+ oxidoreductase (rxn03974_c), EC 1.5.1.-, 1.5.1.29, 1.5.1.39
   NAD + FMNH2 <=> NADH + FMN + H+  (cytosol)
   Genes: bpdz:BBN53_16450

enterobacterial common antigen biosynthesis
1. Udp-N-Acetyl-D-Glucosamine:Undecaprenyl-Phosphate N-Acetyl-D-Glucosamine Phosphotransferase (rxn08040_c), EC 2.7.8.33
   UDP-N-acetylglucosamine + Undecaprenylphosphate <=> Undecaprenyl diphospho N-acetyl-glucosamine + UMP  (cytosol)
   Genes: gvg:HMPREF0421_20944

base-degraded thiamine salvage
1. 4-amino-5-aminomethyl-2-methylpyrimidine aminohydrolase (rxn16839_c), EC 3.5.99.2
   NH3 + Toxopyrimidine => (4-amino-2-methylpyrimidin-5-yl)methanaminium + H2O + H+  (cytosol)
   Genes: gvh:HMPREF9231_0569

Biosynthesis of ansamycins
1. 1-deoxy-1-imino-D-erythrose 4-phosphate synthase (rxn38499_c), EC 2.2.1.1
   Aminofructose 6-phosphate + ribose-5-phosphate <=> Iminoerythrose 4-phosphate + Sedoheptulose7-phosphate  (cytosol)
   Genes: apv:Apar_0129 or gva:HMPREF0424_0902

Carbon fixation in photosynthetic organisms
1. Transketolase, Putative (rxn31366_c), EC 2.2.1.1
   D-fructose-6-phosphate + Glyceraldehyde3-phosphate <=> D-Xylulose5-phosphate + D-Erythrose4-phosphate  (cytosol)
   Genes: apv:Apar_0129 or gva:HMPREF0424_0902
2. Sedoheptulose 1,7-Bisphosphate D-Glyceraldehyde-3-Phosphate-Lyase (rxn31868_c), EC 4.1.2.-, 4.1.2.13
   Glycerone-phosphate + D-Erythrose4-phosphate <=> Sedoheptulose 1,7-bisphosphate  (cytosol)
   Genes: gvg:HMPREF0421_20056

Inositol phosphate metabolism
1. 1D-myo-Inositol 1-phosphate phosphohydrolase (rxn30897_c), EC 3.1.3.25
   Inositol 1-phosphate + H2O => L-Inositol + Phosphate  (cytosol)
   Genes: gvg:HMPREF0421_20796
2. 1D-myo-Inositol 4-phosphate phosphohydrolase (rxn28169_c), EC 3.1.3.25
   Inositol 4-phosphate + H2O => Phosphate + L-Inositol  (cytosol)
   Genes: gvg:HMPREF0421_20796

Biosynthesis of unsaturated fatty acids
1. rxn07573 (rxn07573_c), EC 1.1.1.-
   3-Oxostearoyl-CoA + NADPH + H+ <=> 3-Hydroxystearoyl-CoA + NADP  (cytosol)
   Genes: dwd:DSCW_59060
2. Stearoyl-Coa Hydrolase (rxn08444_c), EC 3.1.2.2
   strcoa + H2O => ocdca + CoA + H+  (cytosol)

Methane metabolism
1. Fructose-Bisphosphate Aldolase, Putative (rxn31335_c), EC 4.1.2.13
   Glycerone-phosphate + Glyceraldehyde3-phosphate <=> D-fructose-1,6-bisphosphate  (cytosol)
   Genes: gvg:HMPREF0421_20056
2. carbon-monoxide,water:ferredoxin oxidoreductase (rxn33380_c), EC 1.2.7.4
   Reducedferredoxin + CO2 + 3 H+ <=> CO + Oxidizedferredoxin + H2O  (cytosol)
   Genes: cthm:CFE_0172

Sulfur metabolism
1. alkanesulfonate, reduced-FMN:oxygen oxidoreductase (rxn07204_c), EC 1.14.14.5
   Alkanesulfonate + O2 + FMNH2 <=> Sulfite + H2O + FMN + RCHO  (cytosol)
   Genes: pam:PANA_1376

Chlorocyclohexane and chlorobenzene degradation
1. Chloroacetic acid halidohydrolase (rxn03599_c), EC 3.8.1.2, 3.8.1.3
   Chloroacetic acid + H2O <=> H+ + Cl- + Glycolate  (cytosol)
   Genes: gvg:HMPREF0421_20683

Ascorbate and aldarate metabolism
1. rxn07486 (rxn07486_c), EC 2.7.1.69
   L-Ascorbate + Protein N-pros-phosphohistidine <=> L-Ascorbate 6-phosphate + Protein histidine  (cytosol)
   Genes: gvh:HMPREF9231_0676

Tryptophan metabolism
1. Acetyl-CoA:aralkylamine N-acetyltransferase (rxn02084_c), EC 2.3.1.87
   Serotonin + Acetyl-CoA => N-Acetylserotonin + CoA + H+  (cytosol)
   Genes: sff:FOB90_08355
2. Indole Acetamide Hydrolase (rxn38702_c), EC 3.5.1.4
   Indole-3-acetamide + H2O => Indoleacetate + NH3  (cytosol)
   Genes: lagg:B0E33_10030

molybdenum cofactor biosynthesis
1. Adenylyl-Molybdopterin:Molybdate Molybdate Transferase (Amp-Forming) (rxn16583_c), EC 2.10.1.1
   Molybdate + 5'-O-{[({[(5aR,8R,9aR)-2-amino-4-oxo-6-sulfanyl-7-sulfido-3,5,5a,8,9a,10-hexahydro-4H-pyrano[3,2-g]pteridin-8-yl]methoxy}phosphinato)oxy]phosphinato}adenosine + H+ <=> Mo-molybdopterin + H2O + AMP  (cytosol)
   Genes: iva:Isova_2221 or aai:AARI_04680

Cyanoamino acid metabolism
1. (R)-Prunasin beta-D-glucohydrolase (rxn15343_c), EC 3.2.1.118
   H2O + (R)-Prunasin <=> Mandelonitrile + ALPHA-D-GLUCOSE  (cytosol)
   Genes: now:GBF35_11770
2. amygdalin beta-glucosidase (rxn15387_c), EC 3.2.1.117
   (R)-Prunasin + ALPHA-D-GLUCOSE <=> (R)-Amygdalin + H2O  (cytosol)
   Genes: now:GBF35_11770

Phenylpropanoid biosynthesis
1. Beta-D-Glucosyl-2-Coumarinate Glucohydrolase (rxn33569_c), EC 3.2.1.21
   beta-D-Glucosyl-2-coumarinate + H2O <=> 2-Coumarinate + beta-D-Glucose  (cytosol)
   Genes: now:GBF35_11770

superpathway of seleno-compound metabolism
1. O3-Acetyl-L-serine acetate-lyase (adding hydrogen sulfide) (rxn35480_c), EC 2.5.1.47
   O-Acetyl-L-serine + Selenide <=> Selenocysteine + Acetate  (cytosol)
   Genes: pfla:Pflav_073950 or gvg:HMPREF0421_21031

D-Alanine metabolism
1. ALAR (rxn38030_c), EC 5.1.1.1
   L-Alanine <=> D-Alanine  (cytosol)
   Genes: gvg:HMPREF0421_20911 or rrs:RoseRS_2559
2. ALAALAr (rxn38070_c), EC 6.3.2.4
   ATP + 2 D-Alanine => ADP + Phosphate + H+ + Ala-Ala  (cytosol)
   Genes: gva:HMPREF0424_1233

Histidine metabolism
1. 5-Amino-2-oxopentanoate:2-oxoglutarate aminotransferase (rxn38148_c), EC 2.6.1.9
   imidazole acetol-phosphate + L-Glutamate <=> L-histidinol-phosphate + 2-Oxoglutarate  (cytosol)
   Genes: gvg:HMPREF0421_21299

Glutathione metabolism
1. Cytosol Aminopeptidase (rxn31689_c), EC 3.4.11.1, 3.4.11.2, 3.4.11.23
   R-S-Cysteinylglycine + H2O <=> R-S-Alanine + Glycine  (cytosol)
   Genes: gvg:HMPREF0421_21190
2. L-cysteinylglycine dipeptidase (rxn32991_c), EC 3.4.11.1, 3.4.11.2, 3.4.11.23
   Cys-Gly + H2O <=> Glycine + L-Cysteine  (cytosol)
   Genes: gvg:HMPREF0421_21190

N-Glycan biosynthesis
1. GDPmannose:dolichyl-phosphate O-beta-D-mannosyltransferase (rxn05918_c), EC 2.4.1.83
   Dolichyl phosphate + H+ + GDP-mannose <=> Dolichyl phosphate D-mannose + GDP  (cytosol)
   Genes: dti:Desti_4859

Limonene and pinene degradation
1. 4-isopropenyl-7-methyloxepan-2-one lactonohydrolase (rxn14136_c), EC 3.1.1.83
   (4S,7R)-4-Isopropenyl-7-methyl-2-oxo-oxepanone + H2O => (3S)-6-Hydroxy-3-isopropenyl-heptanoate + H+  (cytosol)
   Genes: lmoi:VV02_08280

Caprolactam degradation
1. epsilon-Caprolactone lactonohydrolase (rxn02663_c), EC 3.1.1.-, 3.1.1.17
   2-Oxepanone + H2O => 6-Hydroxyhexanoate + H+  (cytosol)
   Genes: lmoi:VV02_08280

lactose degradation II
1. 3-Ketolactose Hydrolase (rxn38162_c), EC 3.2.1.23
   3-Ketolactose + H2O <=> 3-Keto-beta-D-galactose + beta-D-Glucose  (cytosol)
   Genes: lrs:PX52LOC_03356

S-methyl-5'-thioadenosine degradation III
1. S-Methyl-5'-Thioadenosine Amidohydrolase (rxn16503_c), EC 3.5.4.31
   H2O + H+ + 5-Methylthioadenosine <=> 5'-Deoxy-5'-methylthioinosine + NH3  (cytosol)
   Genes: tgg:A3K92_09005

Retinol metabolism
1. Retinol Dehydrogenase (rxn32074_c), EC 1.1.1.1, 1.1.1.105
   Retinol + NAD <=> Retinal + NADH + H+  (cytosol)
   Genes: gvg:HMPREF0421_20841

Styrene degradation
1. Acrylamidase (rxn38278_c), EC 3.5.1.4
   Acrylamide + H2O => Acrylate + NH3  (cytosol)
   Genes: lagg:B0E33_10030

Aminobenzoate degradation
1. Acylamide aminohydrolase (rxn03869_c), EC 3.5.1.4
   Benzamide + H2O => NH3 + Benzoate  (cytosol)
   Genes: lagg:B0E33_10030

Synthesis and degradation of ketone bodies
1. Hydroxymethylglutaryl Coa Synthase, Mitochondrial (rxn30395_c), EC 2.3.3.10, 4.1.3.5
   Acetoacetyl-CoA + H2O + Acetyl-CoA => HMG-CoA + CoA + H+  (cytosol)
   Genes: gvg:HMPREF0421_21109

superpathway of ergosterol biosynthesis I
1. squalene synthase (rxn23431_c), EC 2.5.1.21
   NADH-P-OR-NOP + 2 Farnesyldiphosphate <=> Supraene + NAD(P)+ + 2 PPi + H+  (cytosol)

assimilatory sulfate reduction II
1. SULFITE-REDUCTASE-FERREDOXIN-RXN (rxn29004_c), EC 1.8.7.1
   6 Oxidized-ferredoxins + 3 H2O + H2S <=> 6 Reduced-ferredoxins + 6 H+ + Sulfite  (cytosol)

pyoverdine I biosynthesis
1. rxn42091_c
   L-2,4-Diaminobutyrate + 2 N5-formyl-N5-hydroxy-L-ornithine + 11 ATP + L-Glutamate + L-Lysine + L-Arginine + 2 L-Serine + L-Tyrosine + 2 L-Threonine <=> ferribactin + H2O + 11 PPi + 11 AMP + 22 H+  (cytosol)
2. RXN-11126 (rxn21417_c)
   2 N5-formyl-N5-hydroxy-L-ornithine + L-Glutamate + L-Lysine + L-Arginine + 2 L-Serine + L-Tyrosine + 2 L-Threonine + L-2,4-Diaminobutyrate <=> ferribactin + 12 H2O  (cytosol)

L-methionine biosynthesis IV (archaea)
1. rxn41427_c, EC 2.8.1.m
   3 H+ + H2S + L-Aspartate4-semialdehyde + 2 Reduced-ferredoxins <=> H2O + Homocysteine + 2 Oxidized-ferredoxins  (cytosol)

hypotaurine degradation
1. rxn42436_c, EC 2.6.1.77
   Hypotaurine + Pyruvate <=> 2-sulfinoacetaldehyde + L-Alanine  (cytosol)
2. rxn44232_c
   H2O + 2-sulfinoacetaldehyde <=> Acetaldehyde + Sulfite  (cytosol)

superpathway of phospholipid biosynthesis I (bacteria)
1. Glycerol Phosphate Dehydrogenase (Nicotinamide Adenine Dinucleotide (Phosphate)) (rxn19848_c), EC 1.1.1.94
   Glycerol-3-phosphate + NAD(P)+ <=> H+ + Glycerone-phosphate + NADH-P-OR-NOP  (cytosol)

indole-3-acetate degradation
1. Anthranilate Hydroxylase (rxn17066_c), EC 1.14.12.1
   O2 + 3 H+ + Anthranilate + NADH-P-OR-NOP <=> Catechol + CO2 + NH3 + NAD(P)+  (cytosol)

cellulose degradation I (cellulosome)
1. rxn46555_c
   3 H2O + Cellotetraose <=> 4 D-Glucose  (cytosol)

poly(ribitol phosphate) wall teichoic acid biosynthesis I (B. subtilis)
1. Udp-N-Acetyl-D-Mannosamine:N-Acetyl-Beta-D-Glucosaminyldiphosphoundecaprenol Beta-1,4-N-Acetylmannosaminyltransferase (rxn03852_c), EC 2.4.1.187
   Undecaprenyl diphospho N-acetyl-glucosamine + UDP-N-acetyl-D-mannosamine <=> N-Acetyl-beta-D-mannosaminyl-1,4-N-acetyl-D- glucosaminyldiphosphoundecaprenol + UDP  (cytosol)

L-proline biosynthesis II (from arginine)
1. L-Citrulline N5-carbamoyldihydrolase (rxn00465_c), EC 3.5.1.20
   H2O + 2 H+ + Citrulline <=> CO2 + NH3 + Ornithine  (cytosol)

beta-Alanine metabolism
1. L-Alanine:3-oxopropanoate aminotransferase (rxn00656_c), EC 2.6.1.18
   L-Alanine + 3-Oxopropanoate <=> Pyruvate + beta-Alanine  (cytosol)

iron reduction and absorption
1. RXN-9458.ce (rxn25583_c)
   2 Fe2+ [extracellular] <=> 2 Fe2+ [cytosol]

1,3-propanediol biosynthesis (engineered)
1. D-glucose transport in via proton symport (rxn05573_c)
   D-Glucose [extracellular] + H+ [extracellular] <=> D-Glucose [cytosol] + H+ [cytosol]

hydrogen production I
1. bifurcating [FeFe] hydrogenase (rxn22535_c), EC 1.12.1.4
   NAD + 2 H2 + 2 Oxidized-ferredoxins <=> NADH + 3 H+ + 2 Reduced-ferredoxins  (cytosol)